Lysine degradation - Escherichia coli APEC O78 (APEC)
KEGG pathway ecoa00310
Organism: Escherichia coli APEC O78 (APEC) (Prokaryotes > Bacteria > Enterobacteria > Escherichia)
Derived from the reference map by orthology, which does not show that the pathway is active here.
Class: Metabolism > Amino acid metabolism

Lysine degradation, bacteria, L-lysine => succinate (module M00956, complete in this genome)
Step 1: L-Lysine => Cadaverine. L-Lysine <=> Cadaverine + CO2 (R00462, EC 4.1.1.18). Catalysed by lysine decarboxylase: APECO78_01590, APECO78_04360.
Step 2: Cadaverine => 5-Aminopentanal. Cadaverine + 2-Oxoglutarate <=> 5-Aminopentanal + L-Glutamate (R12214, EC 2.6.1.82). Catalysed by putrescine aminotransferase: APECO78_19170.
Step 3: 5-Aminopentanal => 5-Aminopentanoate. 5-Aminopentanal + NAD+ + H2O <=> 5-Aminopentanoate + NADH + H+ (R12215, EC 1.2.1.19). Catalysed by aminobutyraldehyde dehydrogenase: APECO78_10935.
Step 4: 5-Aminopentanoate <=> 5-Oxopentanoate. 5-Aminopentanoate + 2-Oxoglutarate <=> 5-Oxopentanoate + L-Glutamate (R02274, EC 2.6.1.48). Catalysed by 4-aminobutyrate aminotransferase / (S)-3-amino-2-methylpropionate transaminase / 5-aminovalerate transaminase: APECO78_16900.
Step 5: 5-Oxopentanoate <=> Glutarate. 5-Oxopentanoate + NAD+ + H2O <=> Glutarate + NADH + H+ (R02401, EC 1.2.1.20). Catalysed by succinate-semialdehyde dehydrogenase / glutarate-semialdehyde dehydrogenase: gabD (APECO78_16895).
Step 6: Glutarate + 2-Oxoglutarate => (S)-2-Hydroxyglutarate + Succinate. Glutarate + 2-Oxoglutarate + Oxygen <=> (S)-2-Hydroxyglutarate + Succinate + CO2 (R12216, EC 1.14.11.64). Catalysed by glutarate dioxygenase: APECO78_16885.
Step 7: (S)-2-Hydroxyglutarate => 2-Oxoglutarate. (S)-2-Hydroxyglutarate + Quinone <=> 2-Oxoglutarate + Hydroquinone (R12217, EC 1.1.5.13). Catalysed by (S)-2-hydroxyglutarate dehydrogenase: APECO78_16890.

Lysine degradation, bacteria, L-lysine => glutarate => succinate/acetyl-CoA (module M00957, partly present)
Step 1: L-Lysine => 5-Aminopentanamide. Reaction R00449. No gene is listed for this step.
Step 2: 5-Aminopentanamide => 5-Aminopentanoate. Reaction R02273. No gene is listed for this step.
Step 3: 5-Aminopentanoate <=> 5-Oxopentanoate. Reaction R02274 (APECO78_16900), as in step 4 of module M00956.
Step 4: 5-Oxopentanoate <=> Glutarate. Reaction R02401 (gabD), as in step 5 of module M00956.
Step 5: Glutarate + 2-Oxoglutarate => (S)-2-Hydroxyglutarate + Succinate. Reaction R12216 (APECO78_16885), as in step 6 of module M00956.
Step 6: (S)-2-Hydroxyglutarate => 2-Oxoglutarate. Reaction R12217 (APECO78_16890), as in step 7 of module M00956.
Step 7: From the product of step 4: Glutarate => Glutaryl-CoA. Reaction R13035. No gene is listed for this step.
Step 8: Glutaryl-CoA => Crotonoyl-CoA. Reaction R02488. No gene is listed for this step.
Step 9: Crotonoyl-CoA => (S)-3-Hydroxybutanoyl-CoA. (S)-3-Hydroxybutanoyl-CoA <=> Crotonoyl-CoA + H2O (R03026, EC 4.2.1.17). Catalysed by enoyl-CoA hydratase: APECO78_10700; 3-hydroxyacyl-CoA dehydrogenase / enoyl-CoA hydratase / 3-hydroxybutyryl-CoA epimerase: fadJ (APECO78_15520); 3-hydroxyacyl-CoA dehydrogenase / enoyl-CoA hydratase / 3-hydroxybutyryl-CoA epimerase / enoyl-CoA isomerase: fadB (APECO78_23050).
Step 10: (S)-3-Hydroxybutanoyl-CoA <=> Acetoacetyl-CoA. (S)-3-Hydroxybutanoyl-CoA + NAD+ <=> Acetoacetyl-CoA + NADH + H+ (R01975, EC 1.1.1.35). Catalysed by 3-hydroxyacyl-CoA dehydrogenase / enoyl-CoA hydratase / 3-hydroxybutyryl-CoA epimerase: fadJ; 3-hydroxyacyl-CoA dehydrogenase / enoyl-CoA hydratase / 3-hydroxybutyryl-CoA epimerase / enoyl-CoA isomerase: fadB.
Step 11: Acetoacetyl-CoA => Acetyl-CoA. 2 Acetyl-CoA <=> CoA + Acetoacetyl-CoA (R00238, EC 2.3.1.9). Catalysed by acetyl-CoA C-acetyltransferase: APECO78_14955, APECO78_17830.

Further reactions
L-Lysine <=> D-Lysine (R00460, EC 5.1.1.10). Catalysed by amino-acid racemase: APECO78_17810.
2-Oxoadipate => (R)-2-Hydroxyglutarate. 2-Oxoadipate + Oxygen <=> (R)-2-Hydroxyglutarate + CO2 (R13011, EC 1.13.11.93). Catalysed by 2-oxoadipate dioxygenase/decarboxylase: APECO78_10825.
(R)-2-Hydroxyglutarate <=> 2-Oxoglutarate (R13036, EC 1.1.-.-). Catalysed by (R)-2-hydroxyglutarate dehydrogenase: APECO78_12255.
[Dihydrolipoyllysine-residue succinyltransferase] S-glutaryldihydrolipoyllysine => Glutaryl-CoA. Glutaryl-CoA + Enzyme N6-(dihydrolipoyl)lysine <=> CoA + [Dihydrolipoyllysine-residue succinyltransferase] S-glutaryldihydrolipoyllysine (R02571, EC 2.3.1.61). Catalysed by 2-oxoglutarate dehydrogenase E2 component (dihydrolipoamide succinyltransferase): APECO78_07160.
Enzyme N6-(dihydrolipoyl)lysine => Enzyme N6-(lipoyl)lysine. Enzyme N6-(dihydrolipoyl)lysine + NAD+ <=> Enzyme N6-(lipoyl)lysine + NADH + H+ (R07618, EC 1.8.1.4). Catalysed by dihydrolipoyl dehydrogenase: APECO78_04020.
Acetoacetate + Butanoyl-CoA => Acetoacetyl-CoA. Butanoyl-CoA + Acetoacetate <=> Butanoic acid + Acetoacetyl-CoA (R01365, EC 2.8.3.9). Catalysed by acetate CoA/acetoacetate CoA-transferase alpha subunit: APECO78_14940; acetate CoA/acetoacetate CoA-transferase beta subunit: APECO78_14945.

Compounds on the reference map, across all species
Acetyl-CoA; 2-Oxoglutarate; Glycine; Succinate; L-Lysine; Thiamin diphosphate; Butanoyl-CoA; Acetoacetate; 2-Oxoadipate; Acetoacetyl-CoA; L-Pipecolate; 5-Aminopentanoate; N6-(L-1,3-Dicarboxypropyl)-L-lysine; (S)-2,3,4,5-Tetrahydropyridine-2-carboxylate; Carnitine; Glutarate; Glutaryl-CoA; D-Lysine; Crotonoyl-CoA; L-2-Aminoadipate; 5-Aminopentanamide; (R)-2-Hydroxyglutarate; (3S)-3,6-Diaminohexanoate; (S)-3-Hydroxybutanoyl-CoA; 4-Trimethylammoniobutanal; 4-Trimethylammoniobutanoate; (3S,5S)-3,5-Diaminohexanoate; Procollagen 5-hydroxy-L-lysine; (3S)-3-Hydroxy-N6,N6,N6-trimethyl-L-lysine; Cadaverine; Protein lysine; N6-Acetyl-L-lysine; 5-Acetamidopentanoate; (S)-2-Hydroxyglutarate; 6-Amino-2-oxohexanoate; 5-Oxopentanoate; 5-Phosphooxy-L-lysine; (S)-5-Amino-3-oxohexanoic acid; N6,N6,N6-Trimethyl-L-lysine; D-Lysopine; L-2-Aminoadipate 6-semialdehyde; Delta1-Piperideine-2-carboxylate; 5-(D-Galactosyloxy)-L-lysine-procollagen; (2R,5S)-2,5-Diaminohexanoate; L-3-Aminobutyryl-CoA; Protein N6-methyl-L-lysine; Protein N6,N6-dimethyl-L-lysine; Protein N6,N6,N6-trimethyl-L-lysine; 6-Acetamido-2-oxohexanoate; 2-Amino-5-oxohexanoate; [Dihydrolipoyllysine-residue succinyltransferase] S-glutaryldihydrolipoyllysine; 5-Aminopentanal; Enzyme N6-(lipoyl)lysine; Enzyme N6-(dihydrolipoyl)lysine; L-Hydroxylysine; 4-Carboxy-1-hydroxybutyryl-ThPP

Modules complete in this genome
Lysine degradation, bacteria, L-lysine => succinate (M00956)

Related pathways
Citrate cycle (TCA cycle); Lysine biosynthesis; Biotin metabolism
